One subsystem of GCA_000024265.1 (dienerlab/2026_strain_course), a genome-scale metabolic model of an organism or community that the file does not name: 19 reactions and 2 genes.

1. Tryptamine:oxygen oxidoreductase(deaminating)(flavin-containing), EC 1.4.3.4
   H2O + O2 + Tryptamine => H2O2 + NH3 + Indoleacetaldehyde  (cytosol)
   Genes: CP001726_1_1723
   KEGG R02173; MetaNetX MNXR104952

2. Tyramine:oxygen oxidoreductase(deaminating)(flavin-containing), EC 1.4.3.4
   H2O + O2 + Tyramine => H2O2 + NH3 + 4-Hydroxyphenylacetaldehyde  (cytosol)
   Genes: CP001726_1_1723
   KEGG R02382; MetaNetX MNXR104996

3. Aminoacetone:oxygen oxidoreductase(deaminating)(flavin-containing), EC 1.4.3.4
   H2O + O2 + Aminoacetone => H2O2 + NH3 + 2-Oxopropanal  (cytosol)
   Genes: CP001726_1_1723
   KEGG R02529; MetaNetX MNXR95149

4. 4-[(1R)-2-Amino-1-hydroxyethyl]-1,2-benzenediol:oxygen oxidoreductase(deaminating)(flavin-containing), EC 1.4.3.4
   H2O + O2 + Arterenol => H2O2 + NH3 + 3,4-Dihydroxymandelaldehyde  (cytosol)
   Genes: CP001726_1_1723
   KEGG R02532; MetaNetX MNXR94988

5. Phenethylamine:oxygen oxidoreductase (deaminating), EC 1.4.3.4
   H2O + O2 + Phenethylamine => H2O2 + NH3 + alpha-Tolualdehyde  (cytosol)
   Genes: CP001726_1_1723
   KEGG R02613; MetaNetX MNXR102461

6. Phenylacetaldehyde:NAD+ oxidoreductase, EC 1.2.1.39
   H2O + NAD + alpha-Tolualdehyde <=> H+ + NADH + PACT  (cytosol)
   Genes: CP001726_1_1834
   KEGG R02536; MetaNetX MNXR95743

7. 5-Hydroxytryptamine:oxygen oxidoreductase(deaminating)(flavin-containing), EC 1.4.3.4
   H2O + O2 + Serotonin => H2O2 + NH3 + 5-Hydroxyindoleacetaldehyde  (cytosol)
   Genes: CP001726_1_1723
   KEGG R02908; MetaNetX MNXR95082

8. 4-[(1R)-1-Hydroxy-2-(methylamino)ethyl]-1,2-benzenediol:oxygen oxidoreductase(deaminating)(flavin-containing), EC 1.4.3.4
   H2O + O2 + L-Adrenaline => H2O2 + Methanamine + 3,4-Dihydroxymandelaldehyde  (cytosol)
   Genes: CP001726_1_1723
   KEGG R02919; MetaNetX MNXR107825

9. N-Acetylputrescine:oxygen oxidoreductase(deaminating)(flavin-containing), EC 1.4.3.4
   H2O + O2 + N-Acetylputrescine => H2O2 + NH3 + N4-Acetylaminobutanal  (cytosol)
   Genes: CP001726_1_1723
   KEGG R04025; MetaNetX MNXR95900

10. 4-(2-Aminoethyl)-1,2-benzenediol:oxygen oxidoreductase(deaminating)(flavin-containing), EC 1.4.3.4
   H2O + O2 + Dopamine => H2O2 + NH3 + Protocatechuatealdehyde  (cytosol)
   Genes: CP001726_1_1723
   KEGG R04300; MetaNetX MNXR94989

11. N-Methylhistamine:oxygen oxidoreductase (deaminating) (copper-containing), EC 1.4.3.4
   H2O + O2 + 3-Methylhistamine => H2O2 + NH3 + Methylimidazoleacetaldehyde  (cytosol)
   Genes: CP001726_1_1723
   KEGG R04674; MetaNetX MNXR109037

12. 3-Methoxytyramine:oxygen oxidoreductase (deaminating) (copper-containing), EC 1.4.3.4
   H2O + O2 + 3-Methoxytyramine => H2O2 + NH3 + 3-Methoxy-4-hydroxyphenylacetaldehyde  (cytosol)
   Genes: CP001726_1_1723
   KEGG R04890; MetaNetX MNXR94931

13. L-Normetanephrine:oxygen oxidoreductase (deaminating) (copper-containing), EC 1.4.3.4
   H2O + O2 + L-Normetanephrine => H2O2 + NH3 + 3-Methoxy-4-hydroxyphenylglycolaldehyde  (cytosol)
   Genes: CP001726_1_1723
   KEGG R04893; MetaNetX MNXR109198

14. L-Metanephrine:oxygen oxidoreductase (deaminating) (flavin-containing), EC 1.4.3.4
   H2O + O2 + L-Metanephrine => H2O2 + Methanamine + 3-Methoxy-4-hydroxyphenylglycolaldehyde  (cytosol)
   Genes: CP001726_1_1723
   KEGG R04894; MetaNetX MNXR109199

15. 3-Hydroxykynurenamine:oxygen oxidoreductase(deaminating)(flavin-containing), EC 1.4.3.4
   O2 + 3-Hydroxykynurenamine => H2O2 + NH3 + Quinoline-4,8-diol  (cytosol)
   Genes: CP001726_1_1723
   KEGG R04907; MetaNetX MNXR94907

16. 5-Hydroxykynurenamine:oxygen oxidoreductase(deaminating)(flavin-containing), EC 1.4.3.4
   O2 + 5-Hydroxykynurenamine => H2O2 + NH3 + Quinoline-4,6-diol  (cytosol)
   Genes: CP001726_1_1723

17. didemethylcitalopram:oxygen oxidoreductase(deaminating)(flavin-containing), EC 1.4.3.4
   H2O + O2 + Didemethylcitalopram => H2O2 + NH3 + Citalopram aldehyde  (cytosol)
   Genes: CP001726_1_1723
   KEGG R08348; MetaNetX MNXR97217

18. Citalopram:oxygen oxidoreductase(deaminating)(flavin-containing), EC 1.4.3.4
   H2O + O2 + Citalopram => H2O2 + Citalopram aldehyde + (CH3)2NH  (cytosol)
   Genes: CP001726_1_1723
   KEGG R08346; MetaNetX MNXR111897

19. Demethylcitalopram:oxygen oxidoreductase(deaminating)(flavin-containing), EC 1.4.3.4
   H2O + O2 + Demethylcitalopram => H2O2 + Methanamine + Citalopram aldehyde  (cytosol)
   Genes: CP001726_1_1723
   KEGG R08347; MetaNetX MNXR111898

Genes: CP001726_1_1723, CP001726_1_1834

Subsystem: phenylethylamine degradation I